AGORA2 Enterococcus faecalis B4638: genome-scale metabolic model of Enterococcus faecalis B4638 (version 2.01)
AGORA2 reconstructs the metabolism of human-associated microbes: drafts from KBase/ModelSEED refined with the DEMETER pipeline (Heinken et al. 2023, PMID 36658342).

The model has 1233 reactions, 1065 metabolites and 788 genes. Metabolites by compartment: cytosol 900, extracellular space 165.

Subsystems (reactions, genes):
- Exchange/demand reaction: 180, 127
- Transport, extracellular: 174, 181
- Glycerophospholipid metabolism: 155, 21
- Fatty acid synthesis: 109, 6
- Nucleotide interconversion: 71, 37
- Cell wall biosynthesis: 64, 29
- Glycolysis/gluconeogenesis: 30, 36
- Ubiquinone and other terpenoid-quinone biosynthesis: 24, 11
- Folate metabolism: 22, 17
- Pyrimidine synthesis: 22, 15
- Pentose phosphate pathway: 20, 16
- Peptide metabolism: 18, 2
- Pyruvate metabolism: 17, 23
- Pyrimidine catabolism: 16, 12
- Valine, leucine, and isoleucine metabolism: 14, 7
- Arginine and proline metabolism: 14, 19
- Purine catabolism: 12, 12
- Aminosugar metabolism: 12, 16
- Terpenoid backbone biosynthesis: 12, 6
- Vitamin B12 metabolism: 11, 1
- CoA synthesis: 11, 12
- Purine synthesis: 11, 12
- Methionine and cysteine metabolism: 11, 16
- Reactions with no subsystem: 11, 10
- Phenylalanine metabolism: 11, 14
- Fructose and mannose metabolism: 11, 9
- NAD metabolism: 11, 9
- Glycine, serine, alanine, and threonine metabolism: 10, 8
- Starch and sucrose metabolism: 10, 12
- Thiamine metabolism: 9, 10
- Galactose metabolism: 8, 13
- Lysine metabolism: 7, 6
- Pentose and glucuronate interconversions: 7, 9
- Heme synthesis: 7, 2
- Alanine and aspartate metabolism: 6, 7
- Glutamate metabolism: 6, 6
- Drug metabolism: 6, 7
- Vitamin B2 metabolism: 6, 7
- Tyrosine metabolism: 5, 6
- Squalene and cholesterol synthesis: 5, 5
- Propanoate metabolism: 4, 4
- Nucleotide salvage pathway: 4, 4
- Glutathione metabolism: 4, 4
- Citric acid cycle: 4, 6
- Cholesterol metabolism: 4, 5
- Urea cycle: 4, 1
- Fatty acid oxidation: 3, 5
- Butanoate metabolism: 3, 2
- Plant polysaccharide degradation: 3, 0
- Inositol phosphate metabolism: 3, 1
- Glyoxylate and dicarboxylate metabolism: 3, 2
- ROS detoxification: 3, 3
- Benzoate degradation: 2, 2
- Vitamin B6 metabolism: 2, 1
- Nucleotide sugar metabolism: 2, 3
- tRNA Charging: 2, 1
- Selenoamino acid metabolism: 2, 2
- Unassigned: 2, 5
- Aminobenzoate degradation: 1, 1
- Ascorbate and aldarate metabolism: 1, 1
- Beta-alanine metabolism: 1, 1
- Biotin metabolism: 1, 3
- Heparan sulfate degradation: 1, 3
- Tetrahydrobiopterin metabolism: 1, 1
- Miscellaneous: 1, 0
- Biosynthesis of siderophore group nonribosomal peptides: 1, 1
- Oxidative phosphorylation: 1, 1
- Lipoate metabolism: 1, 2
- Lipopolysaccharide biosynthesis: 1, 1
- Others: 1, 1
- Sulfur metabolism: 1, 2